Pentose and glucuronate interconversions - Zymomonas mobilis subsp. mobilis NCIMB 11163
KEGG pathway zmn00040
Organism: Zymomonas mobilis subsp. mobilis NCIMB 11163 (Prokaryotes > Bacteria > Alphaproteobacteria > Zymomonas)
Genes are placed on KEGG's reference pathway by orthology. The organism may not use every step.
Class: Metabolism > Carbohydrate metabolism

Reactions:
- UDP-glucose <=> UDP-glucuronate. UDP-glucose + H2O + 2 NAD+ <=> UDP-glucuronate + 2 NADH + 2 H+ (R00286, EC 1.1.1.22). Catalysed by UDPglucose 6-dehydrogenase: Za10_0469.
- D-Glucose 1-phosphate => UDP-glucose. UTP + D-Glucose 1-phosphate <=> Diphosphate + UDP-glucose (R00289, EC 2.7.7.9). Catalysed by UTP--glucose-1-phosphate uridylyltransferase: Za10_1459.
- D-Ribulose 5-phosphate <=> D-Xylulose 5-phosphate (R01529, EC 5.1.3.1). Catalysed by ribulose-phosphate 3-epimerase: Za10_1159.
- D-Ribitol 5-phosphate <=> D-Ribulose 5-phosphate. D-Ribitol 5-phosphate + NADP+ <=> D-Ribulose 5-phosphate + NADPH + H+ (R01525, EC 1.1.1.405). Catalysed by ribitol-5-phosphate 2-dehydrogenase (NADP+) / D-ribitol-5-phosphate cytidylyltransferase: Za10_0885.
- D-Ribitol 5-phosphate <=> CDP-ribitol. CTP + D-Ribitol 5-phosphate <=> Diphosphate + CDP-ribitol (R02921, EC 2.7.7.40). Catalysed by ribitol-5-phosphate 2-dehydrogenase (NADP+) / D-ribitol-5-phosphate cytidylyltransferase: Za10_0885.
